Methane metabolism in Roseburia sp. CAG:197
Subsystem of 1262943.0 (lanl/friendlyNets), a genome-scale metabolic model of Roseburia sp. CAG:197. It holds 3 reactions and 5 genes.
The model file names no subsystems; reactions are grouped by the subsystem or pathway that their identifiers have in BiGG, VMH, KEGG or MetaCyc, so a group may be only a fragment of its pathway.

reaction | equation | compartment | EC | gene rule | PMID
rxn00545_c0: ATP:D-fructose-6-phosphate 1-phosphotransferase | D-fructose-6-phosphate + ATP -> D-fructose-1,6-bisphosphate + ADP + H+ | cytosol | 2.7.1.11 | CDA24750.1 or CDA24683.1 | -
rxn00549_c0: D-Fructose-1,6-bisphosphate 1-phosphohydrolase | H2O + D-fructose-1,6-bisphosphate -> Phosphate + D-fructose-6-phosphate | cytosol | 3.1.3.11 | CDA25898.1 | -
rxn00786_c0: D-fructose-1,6-bisphosphate D-glyceraldehyde-3-phosphate-lyase (glycerone-phosphate-forming) | D-fructose-1,6-bisphosphate <-> Glycerone-phosphate + Glyceraldehyde3-phosphate | cytosol | 4.1.2.13 | CDA24346.1 or CDA25688.1 | -

Genes: CDA24750.1, CDA24683.1, CDA25898.1, CDA24346.1, CDA25688.1